A KEGG organism pathway
Organism: Chlamydia pecorum W73 (Prokaryotes > Bacteria > Chlamydiota > Chlamydia)
The steps and any description are KEGG's general ones. This genome's genes are matched to them by orthology.

[Reaction sequence 1]
1. Phosphoenolpyruvate + D-Erythrose 4-phosphate => 2-Dehydro-3-deoxy-D-arabino-heptonate 7-phosphate. Phosphoenolpyruvate + D-Erythrose 4-phosphate + H2O <=> 2-Dehydro-3-deoxy-D-arabino-heptonate 7-phosphate + Orthophosphate (R01826, EC 2.5.1.54). Catalysed by 3-deoxy-7-phosphoheptulonate synthase: CPE2_0263.
2. 2-Dehydro-3-deoxy-D-arabino-heptonate 7-phosphate => 3-Dehydroquinate. 2-Dehydro-3-deoxy-D-arabino-heptonate 7-phosphate <=> 3-Dehydroquinate + Orthophosphate (R03083, EC 4.2.3.4). Catalysed by 3-dehydroquinate synthase: aroB (CPE2_0696).
3. 3-Dehydroquinate => 3-Dehydroshikimate. 3-Dehydroquinate <=> 3-Dehydroshikimate + H2O (R03084, EC 4.2.1.10). Catalysed by 3-dehydroquinate dehydratase / shikimate dehydrogenase: aroDE (CPE2_0697).
4. 3-Dehydroshikimate => Shikimate. Shikimate + NADP+ <=> 3-Dehydroshikimate + NADPH + H+ (R02413, EC 1.1.1.25). Catalysed by 3-dehydroquinate dehydratase / shikimate dehydrogenase: aroDE.
5. Shikimate => Shikimate 3-phosphate. ATP + Shikimate <=> ADP + Shikimate 3-phosphate (R02412, EC 2.7.1.71). Catalysed by shikimate kinase: aroK (CPE2_0694).
6. Shikimate 3-phosphate => 5-O-(1-Carboxyvinyl)-3-phosphoshikimate. Phosphoenolpyruvate + Shikimate 3-phosphate <=> Orthophosphate + 5-O-(1-Carboxyvinyl)-3-phosphoshikimate (R03460, EC 2.5.1.19). Catalysed by 3-phosphoshikimate 1-carboxyvinyltransferase: aroA (CPE2_0693).
7. 5-O-(1-Carboxyvinyl)-3-phosphoshikimate => Chorismate. 5-O-(1-Carboxyvinyl)-3-phosphoshikimate <=> Chorismate + Orthophosphate (R01714, EC 4.2.3.5). Catalysed by chorismate synthase: aroC (CPE2_0695).

[Reaction sequence 2]
1. Glycerone phosphate <=> D-Glyceraldehyde 3-phosphate. D-Glyceraldehyde 3-phosphate <=> Glycerone phosphate (R01015, EC 5.3.1.1). Catalysed by triosephosphate isomerase (TIM): tpiA (CPE2_0308).
2. D-Glyceraldehyde 3-phosphate <=> 3-Phospho-D-glyceroyl phosphate. D-Glyceraldehyde 3-phosphate + Orthophosphate + NAD+ <=> 3-Phospho-D-glyceroyl phosphate + NADH + H+ (R01061, EC 1.2.1.12). Catalysed by glyceraldehyde 3-phosphate dehydrogenase (phosphorylating): gapA (CPE2_0119).
3. 3-Phospho-D-glyceroyl phosphate <=> 3-Phospho-D-glycerate. ATP + 3-Phospho-D-glycerate <=> ADP + 3-Phospho-D-glyceroyl phosphate (R01512, EC 2.7.2.3). Catalysed by phosphoglycerate kinase: pgk (CPE2_0067).
4. 3-Phospho-D-glycerate <=> 2-Phospho-D-glycerate. 2-Phospho-D-glycerate <=> 3-Phospho-D-glycerate (R01518, EC 5.4.2.11). Catalysed by 2,3-bisphosphoglycerate-dependent phosphoglycerate mutase: pgmA (CPE2_0863).
5. 2-Phospho-D-glycerate <=> Phosphoenolpyruvate. 2-Phospho-D-glycerate <=> Phosphoenolpyruvate + H2O (R00658, EC 4.2.1.11). Catalysed by enolase 1/2/3: eno (CPE2_0923).
6. Phosphoenolpyruvate => Pyruvate. ATP + Pyruvate <=> ADP + Phosphoenolpyruvate (R00200, EC 2.7.1.40). Catalysed by pyruvate kinase: pyk (CPE2_0641).

[Reaction sequence 3]
1. D-Fructose 6-phosphate + D-Glyceraldehyde 3-phosphate <=> D-Erythrose 4-phosphate + D-Xylulose 5-phosphate (R01067, EC 2.2.1.1). Catalysed by transketolase: tkt (CPE2_0831).
2. D-Erythrose 4-phosphate + D-Fructose 6-phosphate <=> Sedoheptulose 7-phosphate + D-Glyceraldehyde 3-phosphate. Sedoheptulose 7-phosphate + D-Glyceraldehyde 3-phosphate <=> D-Erythrose 4-phosphate + D-Fructose 6-phosphate (R08575, EC 2.2.1.2). Catalysed by transaldolase: tal (CPE2_0655).
3. Sedoheptulose 7-phosphate + D-Glyceraldehyde 3-phosphate <=> D-Ribose 5-phosphate + D-Xylulose 5-phosphate (R01641, EC 2.2.1.1). Catalysed by transketolase: tkt.
4. D-Xylulose 5-phosphate <=> D-Ribulose 5-phosphate. D-Ribulose 5-phosphate <=> D-Xylulose 5-phosphate (R01529, EC 5.1.3.1). Catalysed by ribulose-phosphate 3-epimerase: rpe (CPE2_0564).
5. D-Ribulose 5-phosphate <=> D-Ribose 5-phosphate. D-Ribose 5-phosphate <=> D-Ribulose 5-phosphate (R01056, EC 5.3.1.6). Catalysed by ribose 5-phosphate isomerase A: rpiA (CPE2_0606).

[Reaction sequence 4 (genes listed for only part of it)]
1. L-Aspartate => 4-Phospho-L-aspartate. ATP + L-Aspartate <=> ADP + 4-Phospho-L-aspartate (R00480, EC 2.7.2.4). Catalysed by aspartate kinase: lysC (CPE2_0684).
2. 4-Phospho-L-aspartate => L-Aspartate 4-semialdehyde. L-Aspartate 4-semialdehyde + Orthophosphate + NADP+ <=> 4-Phospho-L-aspartate + NADPH + H+ (R02291, EC 1.2.1.11). Catalysed by aspartate-semialdehyde dehydrogenase: asd (CPE2_0685).
3. L-Aspartate 4-semialdehyde => (2S,4S)-4-Hydroxy-2,3,4,5-tetrahydrodipicolinate. L-Aspartate 4-semialdehyde + Pyruvate <=> (2S,4S)-4-Hydroxy-2,3,4,5-tetrahydrodipicolinate + H2O (R10147, EC 4.3.3.7). Catalysed by 4-hydroxy-tetrahydrodipicolinate synthase: dapA (CPE2_0683).
4. (2S,4S)-4-Hydroxy-2,3,4,5-tetrahydrodipicolinate => 2,3,4,5-Tetrahydrodipicolinate. 2,3,4,5-Tetrahydrodipicolinate + NAD+ + H2O <=> (2S,4S)-4-Hydroxy-2,3,4,5-tetrahydrodipicolinate + NADH + H+ (R04198, EC 1.17.1.8). Catalysed by 4-hydroxy-tetrahydrodipicolinate reductase: dapB (CPE2_0686). Alternatively: 2,3,4,5-Tetrahydrodipicolinate + NADP+ + H2O <=> (2S,4S)-4-Hydroxy-2,3,4,5-tetrahydrodipicolinate + NADPH + H+ (R04199, EC 1.17.1.8). Catalysed by 4-hydroxy-tetrahydrodipicolinate reductase: dapB.
5. 2,3,4,5-Tetrahydrodipicolinate => LL-2,6-Diaminoheptanedioate. LL-2,6-Diaminoheptanedioate + 2-Oxoglutarate <=> 2,3,4,5-Tetrahydrodipicolinate + L-Glutamate + H2O (R07613, EC 2.6.1.83). Catalysed by LL-diaminopimelate aminotransferase: CPE2_0254.
6. LL-2,6-Diaminoheptanedioate <=> meso-2,6-Diaminoheptanedioate (R02735, EC 5.1.1.7). Catalysed by diaminopimelate epimerase: dapF (CPE2_0231).
7. meso-2,6-Diaminoheptanedioate => L-Lysine. Reaction R00451. No gene is listed for this step.

[Further reactions]
* Anthranilate => N-(5-Phospho-D-ribosyl)anthranilate. N-(5-Phospho-D-ribosyl)anthranilate + Diphosphate <=> Anthranilate + 5-Phospho-alpha-D-ribose 1-diphosphate (R01073, EC 2.4.2.18). Catalysed by anthranilate phosphoribosyltransferase: trpD (CPE2_0677).
* 1-(2-Carboxyphenylamino)-1-deoxy-D-ribulose 5-phosphate => Indoleglycerol phosphate. 1-(2-Carboxyphenylamino)-1-deoxy-D-ribulose 5-phosphate <=> Indoleglycerol phosphate + CO2 + H2O (R03508, EC 4.1.1.48). Catalysed by indole-3-glycerol phosphate synthase: trpC (CPE2_0676).
* Indoleglycerol phosphate => L-Tryptophan. L-Serine + Indoleglycerol phosphate <=> L-Tryptophan + D-Glyceraldehyde 3-phosphate + H2O (R02722, EC 4.2.1.20). Catalysed by tryptophan synthase alpha chain: trpA (CPE2_0673); tryptophan synthase beta chain: trpB (CPE2_0674).
* D-Fructose 6-phosphate <=> D-Fructose 1,6-bisphosphate. ATP + D-Fructose 6-phosphate <=> ADP + D-Fructose 1,6-bisphosphate (R00756, EC 2.7.1.11). Catalysed by 6-phosphofructokinase 1: CPE2_0584.
* D-Fructose 1,6-bisphosphate <=> D-Glyceraldehyde 3-phosphate. D-Fructose 1,6-bisphosphate <=> Glycerone phosphate + D-Glyceraldehyde 3-phosphate (R01068, EC 4.1.2.13). Catalysed by fructose-bisphosphate aldolase, class I: CPE2_0484.
* Phenylpyruvate => L-Phenylalanine. L-Phenylalanine + 2-Oxoglutarate <=> Phenylpyruvate + L-Glutamate (R00694, EC 2.6.1.1). Catalysed by aspartate aminotransferase: CPE2_0006.
* 3-(4-Hydroxyphenyl)pyruvate => L-Tyrosine. L-Tyrosine + 2-Oxoglutarate <=> 3-(4-Hydroxyphenyl)pyruvate + L-Glutamate (R00734, EC 2.6.1.1). Catalysed by aspartate aminotransferase: CPE2_0006.
* D-Ribose 5-phosphate => 5-Phospho-alpha-D-ribose 1-diphosphate. ATP + D-Ribose 5-phosphate <=> AMP + 5-Phospho-alpha-D-ribose 1-diphosphate (R01049, EC 2.7.6.1). Catalysed by ribose-phosphate pyrophosphokinase: prsA (CPE2_0671).
* L-Aspartate <=> Oxaloacetate. L-Aspartate + 2-Oxoglutarate <=> Oxaloacetate + L-Glutamate (R00355, EC 2.6.1.1). Catalysed by aspartate aminotransferase: CPE2_0006.
* Glycine <=> L-Serine. 5,10-Methylenetetrahydrofolate + Glycine + H2O <=> Tetrahydrofolate + L-Serine (R00945, EC 2.1.2.1). Catalysed by glycine hydroxymethyltransferase: glyA (CPE2_0229).

The pathway described above: Biosynthesis of amino acids - Chlamydia pecorum W73
KEGG pathway cper01230
Class: Pathway map

This map presents a modular architecture of the biosynthesis pathways of twenty amino acids, which may be viewed as consisting of the core part and its extensions. The core part is the KEGG module for conversion of three-carbon compounds from glyceraldehyde-3P to pyruvate, together with the pathways around serine and glycine. This KEGG module is the most conserved one in the KEGG MODULE database and is found in almost all the completely sequenced genomes. The extensions are the pathways containing the reaction modules RM001, RM033, RM032, and RM002 for biosynthesis of branched-chain amino acids (left) and basic amino acids (bottom), and the pathways for biosynthesis of histidine and aromatic amino acids (top right). It is interesting to note that the so-called essential amino acids that cannot be synthesized in human and other organisms generally appear in these extensions. Furthermore, the bottom extension of basic amino acids appears to be most divergent containing multiple pathways for lysine biosynthesis and multiple gene sets for arginine biosynthesis.

[Modules complete in this genome]
* Shikimate pathway, phosphoenolpyruvate + erythrose-4P => chorismate (M00022)
* Glycolysis, core module involving three-carbon compounds (M00002)
* PRPP biosynthesis, ribose-5P => PRPP (M00005)
* Pentose phosphate pathway, non-oxidative phase, fructose-6P => ribose-5P (M00007)
